Butirosin and neomycin biosynthesis in Salmonella schwarzengrund (strain CVM19633)
Subsystem of Path2Models BMID000000141821, a genome-scale metabolic model of Salmonella schwarzengrund (strain CVM19633). It holds 3 reactions and 3 genes.
The model assigns no subsystems; reactions are grouped by the KEGG pathway of their KEGG reaction, so a group may be only a fragment of its pathway. Arrows are two-way because the pipeline did not curate directions.

1. ATP:D-glucose 6-phosphotransferase (MNXR2720_i), EC 2.7.1.1, 2.7.1.2
   H(+) + beta-D-glucose 6-phosphate(2-) + ADP <-> ATP + D-glucopyranose  (intracellular)
   Genes: SeSA_A2636

2. FMNH2:NAD+ oxidoreductase (MNXR55427_i), EC 1.5.1.-, 1.5.1.29, 1.5.1.39, 1.5.1.41, 1.5.1.42
   2 H(+) + NADH(2-) + flavin mononucleotide <-> FMNH2 + NAD(+)  (intracellular)
   Genes: SeSA_A4187

3. FMNH2:NADP+ oxidoreductase (MNXR55424_i), EC 1.5.1.-, 1.5.1.29, 1.5.1.38, 1.5.1.39
   2 H(+) + flavin mononucleotide + NADPH <-> FMNH2 + NADP(+)  (intracellular)
   Genes: SeSA_A4187 or MetaCyc_GH9O_4926_MONOMER